GCA_040096145.1 (dienerlab/2026_strain_course): choline degradation II
Organism: an organism or community that the file does not name
4 reactions and 1 gene.

1. Choline:oxygen 1-oxidoreductase, EC 1.1.3.17
   O2 + 2 Choline → 2 H2O + 2 Betaine aldehyde  (cytosol)
   Genes: JBBMFH010000042_1_11

2. betaine aldehyde:oxygen oxidoreductase, EC 1.1.3.17
   H2O + O2 + Betaine aldehyde → H+ + H2O2 + BET  (cytosol)
   Genes: JBBMFH010000042_1_11
   KEGG R08211; MetaNetX MNXR111779

3. Choline:oxygen 1-oxidoreductase, EC 1.1.3.17
   O2 + Choline → H2O2 + Betaine aldehyde  (cytosol)
   Genes: JBBMFH010000042_1_11
   KEGG R01022; MetaNetX MNXR106793

4. choline oxidase, EC 1.1.3.17
   H2O + 2 O2 + Choline → H+ + 2 H2O2 + BET  (cytosol)
   Genes: JBBMFH010000042_1_11
   KEGG R08212; MetaNetX MNXR111780